AGORA2 Salmonella enterica subsp enterica serovar Agona str 10 A 05: Flavonoid, isoflavonoid, and polyphenol metabolism
Organism: Salmonella enterica subsp enterica serovar Agona str 10 A 05
22 reactions and 21 genes.

1. S-Adenosyl-L-methionine:zymosterol C-methyltransferase (AMZMT)
   S-Adenosyl-L-methionine + zymosterol <-> S-Adenosyl-L-homocysteine + Fecosterol + H+  (cytosol)
   Genes: SA10_RS08615 or WP_000816247.1

2. S-Adenosyl-L-methionine:bergaptol O-methyltransferase (BRGPTLMT)
   S-Adenosyl-L-methionine + Bergaptol <-> S-Adenosyl-L-homocysteine + Bergapten + H+  (cytosol)
   Genes: WP_006493488.1

3. S-Adenosyl-L-methionine: Cycloartenol Methyltransferase (CARTNLMT)
   S-Adenosyl-L-methionine + Cycloartenol <-> 24-Methylenecycloartanol + S-Adenosyl-L-homocysteine + H+  (cytosol)
   Genes: WP_000816247.1 or SA10_RS08615

4. S-Adenosyl-L-methionine:cytochrome-c-L-lysine N6-methyltransferase (CCLYSMT)
   Protein N6,N6-dimethyl-L-lysine + S-Adenosyl-L-methionine <-> Protein N6,N6,N6-trimethyl-L-lysine + S-Adenosyl-L-homocysteine  (cytosol)
   Genes: SA10_RS15700

5. S-Adenosyl-L-methionine:calmodulin-L-lysine N6-methyltransferase (CLYSMT)
   S-Adenosyl-L-methionine + Calmodulin L-lysine <-> S-Adenosyl-L-homocysteine + Calmodulin N6-methyl-L-lysine + H+  (cytosol)
   Genes: SA10_RS15700

6. S-adenosyl-L-methionine:16-methoxy-2,3-dihydro-3-hydroxytabersonine N-methyltransferase (MDHHTMT)
   16-Methoxy-2,3-dihydro-3-hydroxytabersonine + S-Adenosyl-L-methionine <-> S-Adenosyl-L-homocysteine + Deacetoxyvindoline + H+  (cytosol)
   Genes: SA10_RS24795 or WP_000805486.1

7. S-Adenosyl-L-methionine:5,7,4-trihydroxyflavone 4-O-methyltransferase (SMTHFMT)
   S-Adenosyl-L-methionine + Apigenin <-> Acacetin + S-Adenosyl-L-homocysteine + H+  (cytosol)
   Genes: SA10_RS12055 or WP_000098879.1

8. hydroxycinnamoyl-CoA:anthocyanidin 3,5-diglucoside 5-O-glucoside-6-O-hydroxycinnamoyltransferase (HCCOAHCLT)
   Caffeoyl-CoA + Pelargonidin 3,5-di-beta-D-glucoside <-> CoA + H+ + Pelargonidin 3-glucoside 5-caffeoylglucoside  (cytosol)
   Genes: SA10_RS24385

9. hydroxycinnamoyl-CoA:anthocyanidin 3,5-diglucoside 5-O-glucoside-6-O-hydroxycinnamoyltransferase (HCCOAHCMLT)
   Caffeoyl-CoA + Delphinidin 3,5-diglucoside <-> CoA + Delphinidin 3-glucoside 5-caffoyl-glucoside + H+  (cytosol)
   Genes: SA10_RS24385

10. hydroxycinnamoyl-CoA:anthocyanidin 3,5-diglucoside 5-O-glucoside-6-O-hydroxycinnamoyltransferase (HCCOAHCT)
   4-coumaroyl-CoA(4-) + Pelargonidin 3,5-di-beta-D-glucoside <-> Pelargonidin 3-O-beta-D-glucoside 5-O-(6-coumaroyl-beta-D-glucoside) + CoA  (cytosol)
   Genes: SA10_RS24385

11. hydroxycinnamoyl-CoA:anthocyanidin 3,5-diglucoside 5-O-glucoside-6-O-hydroxycinnamoyltransferase (HCLCOAHCT)
   4-coumaroyl-CoA(4-) + Delphinidin 3,5-diglucoside <-> Delphinidin 3-O-beta-D-glucoside 5-O-(6-coumaroyl-beta-D-glucoside) + CoA  (cytosol)
   Genes: SA10_RS24385

12. hydroxycinnamoyl-CoA:anthocyanidin 3,5-diglucoside 5-O-glucoside-6-O-hydroxycinnamoyltransferase (HCMLCOAHCLT)
   Caffeoyl-CoA + Cyanin <-> Cyanidin 3-glucoside 5-caffeoylglucoside + CoA + H+  (cytosol)
   Genes: SA10_RS24385

13. hydroxycinnamoyl-CoA:anthocyanidin 3,5-diglucoside 5-O-glucoside-6-O-hydroxycinnamoyltransferase (HCMLCOAHCT)
   4-coumaroyl-CoA(4-) + Cyanin <-> Cyanidin 3-O-beta-D-glucoside 5-O-(6-coumaroyl-beta-D-glucoside) + CoA  (cytosol)
   Genes: SA10_RS24385

14. Kievitone-hydrate hydro-lyase (KVTNHHL)
   Kievitone hydrate <-> H2O + Kievitone  (cytosol)
   Genes: SA10_RS16965

15. 4-Methylumbelliferyl-acetate acylhydrolase (MBFRLAAH)
   4-Methylumbelliferyl acetate + H2O <-> Acetate + H+ + Hymecromone  (cytosol)
   Genes: WP_000801780.1 or SA10_RS10415

16. Malonyl-CoA:anthranilate N-malonyltransferase (MCOAMT)
   anthranilate + Malonyl-CoA <-> CoA + N-Malonylanthranilate  (cytosol)
   Genes: SA10_RS26450 or WP_001186676.1

17. (R)-mandelate:NAD+ 2-oxidoreductase (MNDLTOR)
   NAD+ + (R)-Mandelate <-> Benzoylformate + H+ + NADH  (cytosol)
   Genes: SA10_RS14605 or WP_000799940.1 or WP_001289141.1

18. quercetin:oxygen 2,3-oxidoreductase (decyclizing) (QRCTNOR)
   O2 + Quercetin <-> 2-Protocatechoylphloroglucinolcarboxylate + carbon monoxide  (cytosol)
   Genes: WP_000809966.1 or WP_000639780.1

19. (R)-(+)-Citronellal:NAD+ Oxidoreductase (RCTRNLOR)
   H2O + NAD+ + (R)-(+)-Citronellal <-> Citronellate + 2 H+ + NADH  (cytosol)
   Genes: WP_001289141.1 or WP_000799940.1 or SA10_RS14605

20. (S)-(-)-Citronellal:NAD+ Oxidoreductase (SCTRNLOR)
   H2O + NAD+ + (S)-3,7-Dimethyloct-6-enal <-> Citronellate + 2 H+ + NADH  (cytosol)
   Genes: WP_000799940.1 or WP_001289141.1 or SA10_RS14605

21. violaxanthin-neoxanthin isomerase (epoxide-opening) (VXNTHNNI)
   Violaxanthin <-> Neoxanthin  (cytosol)
   Genes: SA10_RS25410 or SA10_RS25760

22. violaxanthin-neoxanthin isomerase (epoxide-opening) (VXTHNNXI)
   9-cis-Neoxanthin <-> 9-cis-Violaxanthin  (cytosol)
   Genes: SA10_RS25760 or SA10_RS25410